# Phosphatidylethanolamine Biosynthesis PE(20:3(8Z,11Z,14Z)/22:5(4Z,7Z,10Z,13Z,16Z)) (SMP0087832, PW088851)

Organism: Rattus norvegicus
Category: Metabolite Pathway / Metabolic
Propagated by homology from PW016415

## Description
Phosphatidylethanolamines (PE) are a class of phospholipids that incorporate a phosphoric acid headgroup into a diacylglycerol backbone. They are the second most abundant phospholipid in eukaryotic cell membranes, and contrary to phosphatidylcholine, it is concentrated with phosphatidylserine in the cell membrane's inner leaflet. In the visualization, all enzymes that are dark green in colour are membrane-localized. The first pathway synthesizes phosphatidylethanolamine from ethanolamine via the Kennedy pathway. First, the cytosol-localized enzyme choline/ethanolamine kinase catalyzes the conversion of choline into phosphocholine. Second, choline-phosphate cytidylyltransferase, localized to the endoplasmic reticulum membrane, catalyzes the conversion of phosphocholine to CDP-choline. Last, choline/ethanolaminephosphotransferase catalyzes phosphatidylcholine biosynthesis from CDP-choline. It requires either magnesium or manganese ions as cofactors. Phosphatidylethanolamine is also synthesized from phosphatidylserine at the mitochondrial inner membrane by phosphatidylserine decarboxylase. Phosphatidylserine, itself, is synthesized using a base-exchange reaction with phosphatidylcholine. This reaction is catalyzed by phosphatidylserine synthase which is located in the endoplasmic reticulum membrane.

## Reactions
1. PC(20:3(8Z,11Z,14Z)/22:5(4Z,7Z,10Z,13Z,16Z)) + L-Serine => Choline + PS(20:3(8Z,11Z,14Z)/22:5(4Z,7Z,10Z,13Z,16Z)); catalyst: Phosphatidylserine synthase 1 (Ptdss1); EC 2.7.8.-
2. Transport: PS(20:3(8Z,11Z,14Z)/22:5(4Z,7Z,10Z,13Z,16Z)) [Endoplasmic Reticulum Membrane] => PS(20:3(8Z,11Z,14Z)/22:5(4Z,7Z,10Z,13Z,16Z)) [Mitochondrial Inner Membrane]
3. PS(20:3(8Z,11Z,14Z)/22:5(4Z,7Z,10Z,13Z,16Z)) => PE(20:3(8Z,11Z,14Z)/22:5(4Z,7Z,10Z,13Z,16Z)) + Carbon dioxide; catalyst: Phosphatidylserine decarboxylase proenzyme, mitochondrial (Pisd)
4. Transport: PE(20:3(8Z,11Z,14Z)/22:5(4Z,7Z,10Z,13Z,16Z)) [Endoplasmic Reticulum Membrane] => PE(20:3(8Z,11Z,14Z)/22:5(4Z,7Z,10Z,13Z,16Z)) [Mitochondrial Inner Membrane]
5. Ethanolamine + Adenosine triphosphate => Adenosine diphosphate + Hydrogen Ion + O-Phosphoethanolamine; catalyst: Choline/ethanolamine kinase (Chka); EC 2.7.1.82
6. Cytidine triphosphate + O-Phosphoethanolamine => CDP-Ethanolamine + Pyrophosphate; catalyst: Ethanolamine-phosphate cytidylyltransferase (Pcyt2); EC 2.7.7.14
7. CDP-Ethanolamine + DG(20:3(8Z,11Z,14Z)/22:5(4Z,7Z,10Z,13Z,16Z)/0:0) => Cytidine monophosphate + PE(20:3(8Z,11Z,14Z)/22:5(4Z,7Z,10Z,13Z,16Z)); catalyst: Cholinephosphotransferase 1 (Chpt1)

## Linked pathways
Phosphatidylcholine Biosynthesis via PC(20:3(8Z,11Z,14Z)/22:5(4Z,7Z,10Z,13Z,16Z))

## Proteins
Phosphatidylserine decarboxylase proenzyme, mitochondrial (Pisd, D3ZAW2); Phosphatidylserine synthase 1 (Ptdss1, Q5PQL5); Ethanolamine-phosphate cytidylyltransferase (Pcyt2, O88637); Choline kinase alpha (Chka, Q01134); Cholinephosphotransferase 1 (Chpt1, Q66H21)

## Metabolites
Adenosine diphosphate; Adenosine triphosphate; CDP-Ethanolamine; Carbon dioxide; Choline; Cytidine monophosphate; Cytidine triphosphate; DG(20:3(8Z,11Z,14Z)/22:5(4Z,7Z,10Z,13Z,16Z)/0:0); Ethanolamine; Hydrogen Ion; L-Serine; O-Phosphoethanolamine; PC(20:3(8Z,11Z,14Z)/22:5(4Z,7Z,10Z,13Z,16Z)); PE(20:3(8Z,11Z,14Z)/22:5(4Z,7Z,10Z,13Z,16Z)); PS(20:3(8Z,11Z,14Z)/22:5(4Z,7Z,10Z,13Z,16Z)); Pyrophosphate

## References
PMID 15057822, PMID 15632090, PMID 22673903, PMID 15489334, PMID 6862014, PMID 2618245